Model Exported from COBRA Toolbox (emilpaulitz/PCM): Reactions with no subsystem (part 3 of 3)
Organism: an organism or community that the file does not name
743 reactions and 596 genes.

415. usage_prot_G01272
   prot_pool → prot_G01272  (chloroplast)
   Genes: ATTanz_1_5G29320

416. usage_prot_G01279
   prot_pool → prot_G01279  (chloroplast)
   Genes: ATTanz_1_5G43890

417. usage_prot_G01281
   prot_pool → prot_G01281  (chloroplast)
   Genes: ATTanz_1_5G62780

418. usage_prot_G01291
   prot_pool → prot_G01291  (chloroplast)
   Genes: ATTanz_1_5G18350

419. usage_prot_G01292
   prot_pool → prot_G01292  (chloroplast)
   Genes: ATTanz_1_5G21170

420. usage_prot_G01296
   prot_pool → prot_G01296  (chloroplast)
   Genes: ATTanz_1_5G36720

421. usage_prot_G01311
   prot_pool → prot_G01311  (chloroplast)
   Genes: ATTanz_1_5G43860

422. usage_prot_G01320
   prot_pool → prot_G01320  (chloroplast)
   Genes: ATTanz_1_5G64320

423. usage_prot_G01322
   prot_pool → prot_G01322  (chloroplast)
   Genes: ATTanz_1_5G19070

424. usage_prot_G01323
   prot_pool → prot_G01323  (chloroplast)
   Genes: ATTanz_1_5G29700

425. usage_prot_G01326
   prot_pool → prot_G01326  (chloroplast)
   Genes: ATTanz_1_5G10220

426. usage_prot_G01332
   prot_pool → prot_G01332  (chloroplast)
   Genes: ATTanz_1_5G13710

427. usage_prot_G01336
   prot_pool → prot_G01336  (chloroplast)
   Genes: ATTanz_1_5G38840

428. usage_prot_G01337
   prot_pool → prot_G01337  (chloroplast)
   Genes: ATTanz_1_5G65920

429. usage_prot_G01339
   prot_pool → prot_G01339  (chloroplast)
   Genes: ATTanz_1_5G20890

430. usage_prot_G01340
   prot_pool → prot_G01340  (chloroplast)
   Genes: ATTanz_1_5G29690

431. usage_prot_G01345
   prot_pool → prot_G01345  (chloroplast)
   Genes: ATTanz_1_5G57870

432. usage_prot_G01347
   prot_pool → prot_G01347  (chloroplast)
   Genes: ATTanz_1_5G24810

433. usage_prot_G01350
   prot_pool → prot_G01350  (chloroplast)
   Genes: ATTanz_1_5G26760

434. usage_prot_G01353
   prot_pool → prot_G01353  (chloroplast)
   Genes: ATTanz_1_5G60940

435. usage_prot_G01354
   prot_pool → prot_G01354  (chloroplast)
   Genes: ATTanz_1_5G45970

436. usage_prot_G01363
   prot_pool → prot_G01363  (chloroplast)
   Genes: ATTanz_1_5G22510

437. usage_prot_G01365
   prot_pool → prot_G01365  (chloroplast)
   Genes: ATTanz_1_5G66040

438. usage_prot_G01375
   prot_pool → prot_G01375  (chloroplast)
   Genes: ATTanz_1_5G42780

439. usage_prot_G01376
   prot_pool → prot_G01376  (chloroplast)
   Genes: ATTanz_1_5G52670

440. usage_prot_G01377
   prot_pool → prot_G01377  (chloroplast)
   Genes: ATTanz_1_5G13010

441. usage_prot_G01378
   prot_pool → prot_G01378  (chloroplast)
   Genes: ATTanz_1_5G14340

442. usage_prot_G01382
   prot_pool → prot_G01382  (chloroplast)
   Genes: ATTanz_1_5G29710

443. usage_prot_G01388
   prot_pool → prot_G01388  (chloroplast)
   Genes: ATTanz_1_5G36430

444. usage_prot_G01389
   prot_pool → prot_G01389  (chloroplast)
   Genes: ATTanz_1_5G17810

445. usage_prot_G01393
   prot_pool → prot_G01393  (chloroplast)
   Genes: ATTanz_1_5G26230

446. usage_prot_G01397
   prot_pool → prot_G01397  (chloroplast)
   Genes: ATTanz_1_5G38830

447. usage_prot_G01404
   prot_pool → prot_G01404  (chloroplast)
   Genes: ATTanz_1_5G63710

448. usage_prot_G01406
   prot_pool → prot_G01406  (chloroplast)
   Genes: ATTanz_1_5G14330

449. usage_prot_G01416
   prot_pool → prot_G01416  (chloroplast)
   Genes: ATTanz_1_5G25560

450. usage_prot_G01417
   prot_pool → prot_G01417  (chloroplast)
   Genes: ATTanz_1_5G46320

451. usage_prot_G01422
   prot_pool → prot_G01422  (chloroplast)
   Genes: ATTanz_1_5G37430

452. usage_prot_G01427
   prot_pool → prot_G01427  (chloroplast)
   Genes: ATTanz_1_5G61120

453. ATP:Sedoheptulose 7-phosphate 1-phosphotransferase, EC 2.7.1.11
   Adenosine 5-triphosphate + Sedoheptulose 7-phosphate + 0.0380797 prot_G01427 → Adenosine 5-diphosphate + H+, proton + Sedoheptulose 1,7-bisphosphate  (chloroplast)
   Genes: ATTanz_1_5G61120

454. usage_prot_G01431
   prot_pool → prot_G01431  (chloroplast)
   Genes: ATTanz_1_5G63000

455. usage_prot_G01432
   prot_pool → prot_G01432  (chloroplast)
   Genes: ATTanz_1_5G62260

456. usage_prot_G01441
   prot_pool → prot_G01441  (chloroplast)
   Genes: ATTanz_1_5G65680

457. usage_prot_G01444
   prot_pool → prot_G01444  (chloroplast)
   Genes: ATTanz_1_5G23220

458. usage_prot_G01449
   prot_pool → prot_G01449  (chloroplast)
   Genes: ATTanz_1_5G53940

459. usage_prot_G01453
   prot_pool → prot_G01453  (chloroplast)
   Genes: ATTanz_1_5G38820

460. usage_prot_G01454
   prot_pool → prot_G01454  (chloroplast)
   Genes: ATTanz_1_5G23900

461. usage_prot_G01456
   prot_pool → prot_G01456  (chloroplast)
   Genes: ATTanz_1_5G51580

462. usage_prot_G01457
   prot_pool → prot_G01457  (chloroplast)
   Genes: ATTanz_1_5G13420

463. usage_prot_G01459
   prot_pool → prot_G01459  (chloroplast)
   Genes: ATTanz_1_5G21360

464. usage_prot_G01460
   prot_pool → prot_G01460  (chloroplast)
   Genes: ATTanz_1_5G24010

465. usage_prot_G01467
   prot_pool → prot_G01467  (chloroplast)
   Genes: ATTanz_1_5G20020

466. usage_prot_G01480
   prot_pool → prot_G01480  (chloroplast)
   Genes: ATTanz_1_5G14720

467. usage_prot_G01482
   prot_pool → prot_G01482  (chloroplast)
   Genes: ATTanz_1_5G65610

468. usage_prot_G01487
   prot_pool → prot_G01487  (chloroplast)
   Genes: ATTanz_1_5G24050

469. usage_prot_G01488
   prot_pool → prot_G01488  (chloroplast)
   Genes: ATTanz_1_5G23890

470. usage_prot_G01496
   prot_pool → prot_G01496  (chloroplast)
   Genes: ATTanz_1_5G36520

471. usage_prot_G01502
   prot_pool → prot_G01502  (chloroplast)
   Genes: ATTanz_1_5G18530

472. usage_prot_G01515
   prot_pool → prot_G01515  (chloroplast)
   Genes: ATTanz_1_5G17340

473. usage_prot_G01516
   prot_pool → prot_G01516  (chloroplast)
   Genes: ATTanz_1_5G36860

474. usage_prot_G01518
   prot_pool → prot_G01518  (chloroplast)
   Genes: ATTanz_1_5G54510

475. usage_prot_G01522
   prot_pool → prot_G01522  (chloroplast)
   Genes: ATTanz_1_5G16860

476. usage_prot_G01526
   prot_pool → prot_G01526  (chloroplast)
   Genes: ATTanz_1_5G31090

477. usage_prot_G01528
   prot_pool → prot_G01528  (chloroplast)
   Genes: ATTanz_1_5G50130

478. usage_prot_G01530
   prot_pool → prot_G01530  (chloroplast)
   Genes: ATTanz_1_5G56600

479. usage_prot_G01546
   prot_pool → prot_G01546  (chloroplast)
   Genes: ATTanz_1_5G66540

480. usage_prot_G01564
   prot_pool → prot_G01564  (chloroplast)
   Genes: ATTanz_1_5G21050

481. usage_prot_G01568
   prot_pool → prot_G01568  (chloroplast)
   Genes: ATTanz_1_CG10940

482. usage_prot_G01572
   prot_pool → prot_G01572  (chloroplast)
   Genes: ATTanz_1_CG10370

483. usage_prot_G01575
   prot_pool → prot_G01575  (chloroplast)
   Genes: ATTanz_1_CG10110

484. usage_prot_G01576
   prot_pool → prot_G01576  (chloroplast)
   Genes: ATTanz_1_CG10730

485. usage_prot_G01577
   prot_pool → prot_G01577  (chloroplast)
   Genes: ATTanz_1_CG12130

486. usage_prot_G01578
   prot_pool → prot_G01578  (chloroplast)
   Genes: ATTanz_1_CG10640

487. usage_prot_G01583
   prot_pool → prot_G01583  (chloroplast)
   Genes: ATTanz_1_CG10620

488. usage_prot_G01588
   prot_pool → prot_G01588  (chloroplast)
   Genes: ATTanz_1_CG10360

489. usage_prot_G01589
   prot_pool → prot_G01589  (chloroplast)
   Genes: ATTanz_1_CG10300

490. usage_prot_G01596
   prot_pool → prot_G01596  (chloroplast)
   Genes: ATTanz_1_CG10980

491. usage_prot_G01601
   prot_pool → prot_G01601  (chloroplast)
   Genes: ATTanz_1_CG11030

492. usage_prot_G01602
   prot_pool → prot_G01602  (chloroplast)
   Genes: ATTanz_1_CG10680

493. usage_prot_G01608
   prot_pool → prot_G01608  (chloroplast)
   Genes: ATTanz_1_CG12020

494. usage_prot_G01612
   prot_pool → prot_G01612  (chloroplast)
   Genes: ATTanz_1_CG10870

495. usage_prot_G01615
   prot_pool → prot_G01615  (chloroplast)
   Genes: ATTanz_1_CG10460

496. usage_prot_G01617
   prot_pool → prot_G01617  (chloroplast)
   Genes: ATTanz_1_CG10560

497. usage_prot_G01619
   prot_pool → prot_G01619  (chloroplast)
   Genes: ATTanz_1_CG10500

498. usage_prot_G01631
   prot_pool → prot_G01631  (chloroplast)
   Genes: ATTanz_1_CG11760

499. usage_prot_G01633
   prot_pool → prot_G01633  (chloroplast)
   Genes: ATTanz_1_CG10450

500. usage_prot_G01636
   prot_pool → prot_G01636  (chloroplast)
   Genes: ATTanz_1_CG11040

501. usage_prot_G01637
   prot_pool → prot_G01637  (chloroplast)
   Genes: ATTanz_1_CG10780

502. usage_prot_G01639
   prot_pool → prot_G01639  (chloroplast)
   Genes: ATTanz_1_CG10930

503. usage_prot_G01641
   prot_pool → prot_G01641  (chloroplast)
   Genes: ATTanz_1_CG10850

504. usage_prot_G01645
   prot_pool → prot_G01645  (chloroplast)
   Genes: ATTanz_1_CG10050

505. usage_prot_G01647
   prot_pool → prot_G01647  (chloroplast)
   Genes: ATTanz_1_CG12140

506. usage_prot_G01648
   prot_pool → prot_G01648  (chloroplast)
   Genes: ATTanz_1_CG10630

507. usage_prot_G01651
   prot_pool → prot_G01651  (chloroplast)
   Genes: ATTanz_1_CG10060

508. usage_prot_G01653
   prot_pool → prot_G01653  (chloroplast)
   Genes: ATTanz_1_CG12080

509. usage_prot_G01655
   prot_pool → prot_G01655  (chloroplast)
   Genes: ATTanz_1_CG10790

510. usage_prot_G01658
   prot_pool → prot_G01658  (chloroplast)
   Genes: ATTanz_1_CG10740

511. usage_prot_G01660
   prot_pool → prot_G01660  (chloroplast)
   Genes: ATTanz_1_CG10860

512. usage_prot_G01661
   prot_pool → prot_G01661  (chloroplast)
   Genes: ATTanz_1_CG10310

513. usage_prot_G01662
   prot_pool → prot_G01662  (chloroplast)
   Genes: ATTanz_1_CG12120

514. usage_prot_G01663
   prot_pool → prot_G01663  (chloroplast)
   Genes: ATTanz_1_CG10570

515. usage_prot_G01664
   prot_pool → prot_G01664  (chloroplast)
   Genes: ATTanz_1_CG11260

516. usage_prot_G01673
   prot_pool → prot_G01673  (chloroplast)
   Genes: ATTanz_1_CG11250

517. usage_prot_G01680
   prot_pool → prot_G01680  (chloroplast)
   Genes: ATTanz_1_CG10120

518. usage_prot_G01681
   prot_pool → prot_G01681  (chloroplast)
   Genes: ATTanz_1_CG10200

519. usage_prot_G01684
   prot_pool → prot_G01684  (chloroplast)
   Genes: ATTanz_1_CG11570

520. usage_prot_G01687
   prot_pool → prot_G01687  (chloroplast)
   Genes: ATTanz_1_CG10770

521. usage_prot_G01696
   prot_pool → prot_G01696  (chloroplast)
   Genes: ATTanz_1_CG10590

522. usage_prot_G01698
   prot_pool → prot_G01698  (chloroplast)
   Genes: ATTanz_1_CG10540

523. usage_prot_G01699
   prot_pool → prot_G01699  (chloroplast)
   Genes: ATTanz_1_CG11930

524. usage_prot_G01701
   prot_pool → prot_G01701  (chloroplast)
   Genes: ATTanz_1_CG12000

525. usage_prot_G01706
   prot_pool → prot_G01706  (chloroplast)
   Genes: ATTanz_1_CG10190

526. usage_prot_G01707
   prot_pool → prot_G01707  (chloroplast)
   Genes: ATTanz_1_CG12060

527. usage_prot_G01711
   prot_pool → prot_G01711  (chloroplast)
   Genes: ATTanz_1_CG10610

528. usage_prot_G01712
   prot_pool → prot_G01712  (chloroplast)
   Genes: ATTanz_1_CG10880

529. usage_prot_G01717
   prot_pool → prot_G01717  (chloroplast)
   Genes: ATTanz_1_CG11150

530. usage_prot_G01718
   prot_pool → prot_G01718  (chloroplast)
   Genes: ATTanz_1_CG10750

531. usage_prot_G01722
   prot_pool → prot_G01722  (chloroplast)
   Genes: ATTanz_1_CG11460

532. usage_prot_G01726
   prot_pool → prot_G01726  (chloroplast)
   Genes: ATTanz_1_CG10040

533. usage_prot_G01731
   prot_pool → prot_G01731  (chloroplast)
   Genes: ATTanz_1_CG11450

534. usage_prot_G01733
   prot_pool → prot_G01733  (chloroplast)
   Genes: ATTanz_1_CG10760

535. usage_prot_G01735
   prot_pool → prot_G01735  (chloroplast)
   Genes: ATTanz_1_CG10840

536. usage_prot_G01740
   prot_pool → prot_G01740  (chloroplast)
   Genes: ATTanz_1_CG11160

537. usage_prot_G01746
   prot_pool → prot_G01746  (chloroplast)
   Genes: ATTanz_1_CG12070

538. usage_prot_G01748
   prot_pool → prot_G01748  (chloroplast)
   Genes: ATTanz_1_CG10650

539. usage_prot_G01750
   prot_pool → prot_G01750  (chloroplast)
   Genes: ATTanz_1_CG10960

540. usage_prot_G01753
   prot_pool → prot_G01753  (chloroplast)
   Genes: ATTanz_1_CG10830

541. usage_prot_G01755
   prot_pool → prot_G01755  (chloroplast)
   Genes: ATTanz_1_CG12010

542. usage_prot_G01758
   prot_pool → prot_G01758  (chloroplast)
   Genes: ATTanz_1_CG10660

543. usage_prot_G01761
   prot_pool → prot_G01761  (chloroplast)
   Genes: ATTanz_1_CG12230

544. usage_prot_G01762
   prot_pool → prot_G01762  (chloroplast)
   Genes: ATTanz_1_CG10380

545. usage_prot_G01765
   prot_pool → prot_G01765  (chloroplast)
   Genes: ATTanz_1_CG11360

546. usage_prot_G01766
   prot_pool → prot_G01766  (chloroplast)
   Genes: ATTanz_1_CG10210

547. usage_prot_G01767
   prot_pool → prot_G01767  (chloroplast)
   Genes: ATTanz_1_CG11350

548. usage_prot_G01770
   prot_pool → prot_G01770  (chloroplast)
   Genes: ATTanz_1_CG10970

549. usage_prot_G01773
   prot_pool → prot_G01773  (chloroplast)
   Genes: ATTanz_1_CG10670

550. usage_prot_G01778
   prot_pool → prot_G01778  (chloroplast)
   Genes: ATTanz_1_CG11940

551. usage_prot_G01779
   prot_pool → prot_G01779  (chloroplast)
   Genes: ATTanz_1_CG10430

552. usage_prot_G01781
   prot_pool → prot_G01781  (chloroplast)
   Genes: ATTanz_1_CG10320

553. usage_prot_G01787
   prot_pool → prot_G01787  (chloroplast)
   Genes: ATTanz_1_CG10130

554. usage_prot_O04921
   prot_pool → prot_O04921  (chloroplast)
   Genes: At2g30390

555. usage_prot_O22229
   prot_pool → prot_O22229  (chloroplast)
   Genes: At2g41680

556. usage_prot_O22682
   prot_pool → prot_O22682  (chloroplast)
   Genes: At3g03630

557. usage_prot_O23141
   prot_pool → prot_O23141  (chloroplast)
   Genes: At4g34710

558. usage_prot_O23247
   prot_pool → prot_O23247  (chloroplast)
   Genes: At4g26300

559. usage_prot_O23324
   prot_pool → prot_O23324  (chloroplast)
   Genes: At4g14680

560. usage_prot_O23553
   prot_pool → prot_O23553  (chloroplast)
   Genes: At4g17090

561. usage_prot_O48593
   prot_pool → prot_O48593  (chloroplast)
   Genes: At4g17300

562. usage_prot_O48741
   prot_pool → prot_O48741  (chloroplast)
   Genes: At1g03630

563. usage_prot_O48782
   prot_pool → prot_O48782  (chloroplast)
   Genes: At2g26670

564. usage_prot_O49196
   prot_pool → prot_O49196  (chloroplast)
   Genes: At4g39940

565. usage_prot_O49203
   prot_pool → prot_O49203  (chloroplast)
   Genes: At4g11010

566. usage_prot_O49675
   prot_pool → prot_O49675  (chloroplast)
   Genes: At4g19170

567. R07510, EC 1.14.99.-
   15-cis-Phytoene + 2 Plastoquinone-9 + 0.213795 prot_O49675 → 9,9'-dicis-zeta-Carotene + 2 Plastoquinol-9  (chloroplast)
   Genes: At4g19170
   Note: Imported from aragem model, gpr from Uniprot; Modified to account for stoichiometry; Mechanism unknown

568. usage_prot_O64903
   prot_pool → prot_O64903  (chloroplast)
   Genes: At5g63310

569. usage_prot_O65572
   prot_pool → prot_O65572  (chloroplast)
   Genes: At3g63520

570. R07510, EC 1.14.99.-
   15-cis-Phytoene + 2 Plastoquinone-9 + 0.625033 prot_O65572 → 9,9'-dicis-zeta-Carotene + 2 Plastoquinol-9  (chloroplast)
   Genes: At3g63520
   Note: Imported from aragem model, gpr from Uniprot; Modified to account for stoichiometry; Mechanism unknown

571. usage_prot_O82392
   prot_pool → prot_O82392  (chloroplast)
   Genes: At2g29630

572. usage_prot_P0DI07
   prot_pool → prot_P0DI07  (chloroplast)
   Genes: At1g71920

573. usage_prot_P21218
   prot_pool → prot_P21218  (chloroplast)
   Genes: At4g27440

574. usage_prot_P25853
   prot_pool → prot_P25853  (chloroplast)
   Genes: At4g15210

575. usage_prot_P31166
   prot_pool → prot_P31166  (chloroplast)
   Genes: At1g27450

576. usage_prot_P32068
   prot_pool → prot_P32068  (chloroplast)
   Genes: At5g05730

577. usage_prot_P34802
   prot_pool → prot_P34802  (chloroplast)
   Genes: At4g36810

578. usage_prot_P37271
   prot_pool → prot_P37271  (chloroplast)
   Genes: At5g17230

579. geranylgeranyl-diphosphate:geranylgeranyl-diphosphate geranylgeranyltransferase, EC 2.5.1.32
   2 Geranylgeranyl_diphosphate + 248.688 prot_P37271 → 2 Diphosphate, Pyrophosphate + all-trans-Phytoene  (chloroplast)
   Genes: At5g17230
   Note: Imported from aragem model, gpr from Uniprot

580. usage_prot_P42043
   prot_pool → prot_P42043  (chloroplast)
   Genes: At5g26030

581. usage_prot_P46248
   prot_pool → prot_P46248  (chloroplast)
   Genes: At4g31990

582. usage_prot_P46416
   prot_pool → prot_P46416  (chloroplast)
   Genes: At5g27380

583. usage_prot_P46644
   prot_pool → prot_P46644  (chloroplast)
   Genes: At5g11520

584. usage_prot_P47999
   prot_pool → prot_P47999  (chloroplast)
   Genes: At2g43750

585. usage_prot_P52422
   prot_pool → prot_P52422  (chloroplast)
   Genes: At1g31220

586. usage_prot_P53780
   prot_pool → prot_P53780  (chloroplast)
   Genes: At3g57050

587. usage_prot_P55217
   prot_pool → prot_P55217  (chloroplast)
   Genes: At3g01120

588. usage_prot_P55230
   prot_pool → prot_P55230  (chloroplast)
   Genes: At1g27680

589. usage_prot_P56759
   prot_pool → prot_P56759  (chloroplast)
   Genes: AtCg00130

590. usage_prot_P56760
   prot_pool → prot_P56760  (chloroplast)
   Genes: AtCg00140

591. usage_prot_P56761
   prot_pool → prot_P56761  (chloroplast)
   Genes: AtCg00270

592. usage_prot_P56765
   prot_pool → prot_P56765  (chloroplast)
   Genes: AtCg00500

593. usage_prot_P56768
   prot_pool → prot_P56768  (chloroplast)
   Genes: AtCg00510

594. usage_prot_P56769
   prot_pool → prot_P56769  (chloroplast)
   Genes: AtCg00630

595. usage_prot_P56779
   prot_pool → prot_P56779  (chloroplast)
   Genes: AtCg00580

596. usage_prot_P56781
   prot_pool → prot_P56781  (chloroplast)
   Genes: AtCg00550

597. usage_prot_P56782
   prot_pool → prot_P56782  (chloroplast)
   Genes: AtCg00070

598. usage_prot_P56790
   prot_pool → prot_P56790  (chloroplast)
   Genes: AtCg00300

599. usage_prot_P60129
   prot_pool → prot_P60129  (chloroplast)
   Genes: AtCg00560

600. usage_prot_P61839
   prot_pool → prot_P61839  (chloroplast)
   Genes: AtCg00690

601. usage_prot_P62090
   prot_pool → prot_P62090  (chloroplast)
   Genes: AtCg01060

602. usage_prot_P62095
   prot_pool → prot_P62095  (chloroplast)
   Genes: AtCg00570

603. usage_prot_P62100
   prot_pool → prot_P62100  (chloroplast)
   Genes: AtCg00080

604. usage_prot_P62109
   prot_pool → prot_P62109  (chloroplast)
   Genes: AtCg00220

605. usage_prot_P62113
   prot_pool → prot_P62113  (chloroplast)
   Genes: AtCg00700

606. usage_prot_P93740
   prot_pool → prot_P93740  (chloroplast)
   Genes: At2g42070

607. usage_prot_P93832
   prot_pool → prot_P93832  (chloroplast)
   Genes: At1g80560

608. usage_prot_P93836
   prot_pool → prot_P93836  (chloroplast)
   Genes: At1g06570

609. usage_prot_Q00917
   prot_pool → prot_Q00917  (chloroplast)
   Genes: At5g49190

610. usage_prot_Q0WUA3
   prot_pool → prot_Q0WUA3  (chloroplast)
   Genes: At1g60600

611. usage_prot_Q0WWW9
   prot_pool → prot_Q0WWW9  (chloroplast)
   Genes: At5g59250

612. usage_prot_Q15KI9
   prot_pool → prot_Q15KI9  (chloroplast)
   Genes: At1g68890/At1g68900

613. usage_prot_Q1ACB3
   prot_pool → prot_Q1ACB3  (chloroplast)
   Genes: At3g11945

614. usage_prot_Q1H537
   prot_pool → prot_Q1H537  (chloroplast)
   Genes: At5g18660

615. usage_prot_Q38802
   prot_pool → prot_Q38802  (chloroplast)
   Genes: At4g02780

616. usage_prot_Q38814
   prot_pool → prot_Q38814  (chloroplast)
   Genes: At5g54770

617. usage_prot_Q38932
   prot_pool → prot_Q38932  (chloroplast)
   Genes: At5g57030

618. usage_prot_Q38933
   prot_pool → prot_Q38933  (chloroplast)
   Genes: At3g10230

619. usage_prot_Q39101
   prot_pool → prot_Q39101  (chloroplast)
   Genes: At5g01600

620. usage_prot_Q39249
   prot_pool → prot_Q39249  (chloroplast)
   Genes: At1g08550

621. violaxanthin:ascorbate oxidoreductase, EC 1.23.5.1
   2 Ascorbate + Violaxanthin + 0.0157742 prot_Q39249 → 2 H2O, water + 2 Dehydroascorbate + Zeaxanthin  (chloroplast)
   Genes: At1g08550
   Note: Imported from aragem model, gpr from Uniprot

622. usage_prot_Q3ED65
   prot_pool → prot_Q3ED65  (chloroplast)
   Genes: At1g23360

623. usage_prot_Q3KTM0
   prot_pool → prot_Q3KTM0  (chloroplast)
   Genes: At5g49740

624. Fe2+:NAD+ oxidoreductase;, EC 1.16.1.7
   NADH + 2 Fe3+ + 1.73099 prot_Q3KTM0 → H+, proton + 2 Fe2+ + NAD+  (chloroplast)
   Genes: At5g49740
   Note: Imported from aragem model, gpr from Uniprot

625. usage_prot_Q42536
   prot_pool → prot_Q42536  (chloroplast)
   Genes: At5g54190

626. usage_prot_Q42561
   prot_pool → prot_Q42561  (chloroplast)
   Genes: At3g25110

627. usage_prot_Q42565
   prot_pool → prot_Q42565  (chloroplast)
   Genes: At1g25220

628. usage_prot_Q42601
   prot_pool → prot_Q42601  (chloroplast)
   Genes: At1g29900

629. usage_prot_Q43295
   prot_pool → prot_Q43295  (chloroplast)
   Genes: At2g14750

630. usage_prot_Q43870
   prot_pool → prot_Q43870  (chloroplast)
   Genes: At1g19920

631. usage_prot_Q56X52
   prot_pool → prot_Q56X52  (chloroplast)
   Genes: At4g22260

632. usage_prot_Q56Y42
   prot_pool → prot_Q56Y42  (chloroplast)
   Genes: At5g53580

633. usage_prot_Q5M731
   prot_pool → prot_Q5M731  (chloroplast)
   Genes: At1g22940

634. usage_prot_Q66WT5
   prot_pool → prot_Q66WT5  (chloroplast)
   Genes: At4g11910

635. usage_prot_Q6NPM8
   prot_pool → prot_Q6NPM8  (chloroplast)
   Genes: At4g39120

636. usage_prot_Q76FS5
   prot_pool → prot_Q76FS5  (chloroplast)
   Genes: At1g17050

637. usage_prot_Q7X9V3
   prot_pool → prot_Q7X9V3  (chloroplast)
   Genes: At1g32070

638. usage_prot_Q7XA78
   prot_pool → prot_Q7XA78  (chloroplast)
   Genes: At1g03055

639. usage_prot_Q7XJM2
   prot_pool → prot_Q7XJM2  (chloroplast)
   Genes: At2g44990

640. usage_prot_Q84JF0
   prot_pool → prot_Q84JF0  (chloroplast)
   Genes: At5g67520

641. usage_prot_Q84JF4
   prot_pool → prot_Q84JF4  (chloroplast)
   Genes: At2g22910

642. usage_prot_Q84R11
   prot_pool → prot_Q84R11  (chloroplast)
   Genes: At3g17470

643. usage_prot_Q84UV0
   prot_pool → prot_Q84UV0  (chloroplast)
   Genes: At1g61680

644. usage_prot_Q8GUN2
   prot_pool → prot_Q8GUN2  (chloroplast)
   Genes: At3g56490

645. usage_prot_Q8GXR9
   prot_pool → prot_Q8GXR9  (chloroplast)
   Genes: At5g08740

646. usage_prot_Q8L493
   prot_pool → prot_Q8L493  (chloroplast)
   Genes: At5g57850

647. usage_prot_Q8L785
   prot_pool → prot_Q8L785  (chloroplast)
   Genes: At3g48110

648. usage_prot_Q8LAH8
   prot_pool → prot_Q8LAH8  (chloroplast)
   Genes: At4g23900

649. usage_prot_Q8LDU4
   prot_pool → prot_Q8LDU4  (chloroplast)
   Genes: At4g37000

650. usage_prot_Q8LE52
   prot_pool → prot_Q8LE52  (chloroplast)
   Genes: At5g16710

651. usage_prot_Q8RUF8
   prot_pool → prot_Q8RUF8  (chloroplast)
   Genes: At5g12040

652. usage_prot_Q8RWT8
   prot_pool → prot_Q8RWT8  (chloroplast)
   Genes: At1g11870

653. usage_prot_Q8RX72
   prot_pool → prot_Q8RX72  (chloroplast)
   Genes: At4g30910

654. usage_prot_Q8RXE9
   prot_pool → prot_Q8RXE9  (chloroplast)
   Genes: At2g25840

655. usage_prot_Q8RXK8
   prot_pool → prot_Q8RXK8  (chloroplast)
   Genes: At5g49030

656. usage_prot_Q8RYE9
   prot_pool → prot_Q8RYE9  (chloroplast)
   Genes: At2g33255

657. usage_prot_Q8S948
   prot_pool → prot_Q8S948  (chloroplast)
   Genes: At1g78510

658. usage_prot_Q8VWJ1
   prot_pool → prot_Q8VWJ1  (chloroplast)
   Genes: At2g18950

659. usage_prot_Q8VY26
   prot_pool → prot_Q8VY26  (chloroplast)
   Genes: At4g32810

660. usage_prot_Q8VY77
   prot_pool → prot_Q8VY77  (chloroplast)
   Genes: At1g27695

661. usage_prot_Q8VYJ1
   prot_pool → prot_Q8VYJ1  (chloroplast)
   Genes: At1g30520

662. usage_prot_Q8VYW2
   prot_pool → prot_Q8VYW2  (chloroplast)
   Genes: At5g18670

663. usage_prot_Q8W033
   prot_pool → prot_Q8W033  (chloroplast)
   Genes: At4g34240

664. usage_prot_Q8W593
   prot_pool → prot_Q8W593  (chloroplast)
   Genes: At1g67280

665. usage_prot_Q93Z53
   prot_pool → prot_Q93Z53  (chloroplast)
   Genes: At1g32440

666. usage_prot_Q944P7
   prot_pool → prot_Q944P7  (chloroplast)
   Genes: At4g30920

667. usage_prot_Q94A82
   prot_pool → prot_Q94A82  (chloroplast)
   Genes: At5g20070

668. usage_prot_Q94AF2
   prot_pool → prot_Q94AF2  (chloroplast)
   Genes: At5g19150

669. usage_prot_Q94F00
   prot_pool → prot_Q94F00  (chloroplast)
   Genes: At1g31190

670. usage_prot_Q94FY7
   prot_pool → prot_Q94FY7  (chloroplast)
   Genes: At4g32770

671. usage_prot_Q94JM2
   prot_pool → prot_Q94JM2  (chloroplast)
   Genes: At3g06200

672. usage_prot_Q9C524
   prot_pool → prot_Q9C524  (chloroplast)
   Genes: At1g66430

673. usage_prot_Q9C5U8
   prot_pool → prot_Q9C5U8  (chloroplast)
   Genes: At5g63890

674. usage_prot_Q9C666
   prot_pool → prot_Q9C666  (chloroplast)
   Genes: At1g26220

675. usage_prot_Q9C9L4
   prot_pool → prot_Q9C9L4  (chloroplast)
   Genes: At1g69720

676. usage_prot_Q9CA67
   prot_pool → prot_Q9CA67  (chloroplast)
   Genes: At1g74470

677. usage_prot_Q9FE37
   prot_pool → prot_Q9FE37  (chloroplast)
   Genes: At1g24909

678. usage_prot_Q9FFC7
   prot_pool → prot_Q9FFC7  (chloroplast)
   Genes: At5g22800

679. usage_prot_Q9FJM5
   prot_pool → prot_Q9FJM5  (chloroplast)
   Genes: At5g57890

680. usage_prot_Q9FK88
   prot_pool → prot_Q9FK88  (chloroplast)
   Genes: At5g22510

681. usage_prot_Q9FKS0
   prot_pool → prot_Q9FKS0  (chloroplast)
   Genes: At5g40870

682. usage_prot_Q9FLW9
   prot_pool → prot_Q9FLW9  (chloroplast)
   Genes: At5g52920

683. usage_prot_Q9FMT1
   prot_pool → prot_Q9FMT1  (chloroplast)
   Genes: At5g14200

684. usage_prot_Q9FN41
   prot_pool → prot_Q9FN41  (chloroplast)
   Genes: At5g53850

685. usage_prot_Q9FXK1
   prot_pool → prot_Q9FXK1  (chloroplast)
   Genes: At1g24807

686. usage_prot_Q9FYC2
   prot_pool → prot_Q9FYC2  (chloroplast)
   Genes: At3g44880

687. usage_prot_Q9FYR6
   prot_pool → prot_Q9FYR6  (chloroplast)
   Genes: At5g52520

688. usage_prot_Q9LHR4
   prot_pool → prot_Q9LHR4  (chloroplast)
   Genes: At3g32040

689. usage_prot_Q9LI77
   prot_pool → prot_Q9LI77  (chloroplast)
   Genes: At3g25660

690. usage_prot_Q9LIA0
   prot_pool → prot_Q9LIA0  (chloroplast)
   Genes: At3g29430

691. usage_prot_Q9LIK0
   prot_pool → prot_Q9LIK0  (chloroplast)
   Genes: At3g22960

692. usage_prot_Q9LIK9
   prot_pool → prot_Q9LIK9  (chloroplast)
   Genes: At3g22890

693. usage_prot_Q9LJE2
   prot_pool → prot_Q9LJE2  (chloroplast)
   Genes: At3g13490

694. usage_prot_Q9LK34
   prot_pool → prot_Q9LK34  (chloroplast)
   Genes: At3g27190

695. usage_prot_Q9LMR3
   prot_pool → prot_Q9LMR3  (chloroplast)
   Genes: At1g15710

696. usage_prot_Q9LQC0
   prot_pool → prot_Q9LQC0  (chloroplast)
   Genes: At1g58300

697. usage_prot_Q9LRR0
   prot_pool → prot_Q9LRR0  (chloroplast)
   Genes: At3g14510

698. usage_prot_Q9LSA9
   prot_pool → prot_Q9LSA9  (chloroplast)
   Genes: At3g18680

699. usage_prot_Q9LTX3
   prot_pool → prot_Q9LTX3  (chloroplast)
   Genes: At5g49970

700. usage_prot_Q9LUD9
   prot_pool → prot_Q9LUD9  (chloroplast)
   Genes: At3g14550

701. usage_prot_Q9LUE1
   prot_pool → prot_Q9LUE1  (chloroplast)
   Genes: At3g14530

702. usage_prot_Q9LV03
   prot_pool → prot_Q9LV03  (chloroplast)
   Genes: At5g53460

703. usage_prot_Q9LVI9
   prot_pool → prot_Q9LVI9  (chloroplast)
   Genes: At3g17810

704. usage_prot_Q9LVJ3
   prot_pool → prot_Q9LVJ3  (chloroplast)
   Genes: At3g14050

705. usage_prot_Q9LY74
   prot_pool → prot_Q9LY74  (chloroplast)
   Genes: At3g63410

706. usage_prot_Q9LYN2
   prot_pool → prot_Q9LYN2  (chloroplast)
   Genes: At3g56090

707. usage_prot_Q9M2T9
   prot_pool → prot_Q9M2T9  (chloroplast)
   Genes: At3g55400

708. usage_prot_Q9M336
   prot_pool → prot_Q9M336  (chloroplast)
   Genes: At3g53900

709. usage_prot_Q9M591
   prot_pool → prot_Q9M591  (chloroplast)
   Genes: At3g56940

710. usage_prot_Q9M876
   prot_pool → prot_Q9M876  (chloroplast)
   Genes: At3g02660

711. usage_prot_Q9M903
   prot_pool → prot_Q9M903  (chloroplast)
   Genes: At3g06960

712. usage_prot_Q9M9V6
   prot_pool → prot_Q9M9V6  (chloroplast)
   Genes: At1g18870

713. usage_prot_Q9M9Y8
   prot_pool → prot_Q9M9Y8  (chloroplast)
   Genes: At1g06820

714. usage_prot_Q9S756
   prot_pool → prot_Q9S756  (chloroplast)
   Genes: At2g40300

715. usage_prot_Q9S795
   prot_pool → prot_Q9S795  (chloroplast)
   Genes: At1g74920

716. usage_prot_Q9S7D8
   prot_pool → prot_Q9S7D8  (chloroplast)
   Genes: At5g43780

717. usage_prot_Q9S7H8
   prot_pool → prot_Q9S7H8  (chloroplast)
   Genes: At1g74710

718. usage_prot_Q9SA14
   prot_pool → prot_Q9SA14  (chloroplast)
   Genes: At1g31180

719. usage_prot_Q9SAC0
   prot_pool → prot_Q9SAC0  (chloroplast)
   Genes: At1g10830

720. usage_prot_Q9SAK2
   prot_pool → prot_Q9SAK2  (chloroplast)
   Genes: At1g79460

721. usage_prot_Q9SCY0
   prot_pool → prot_Q9SCY0  (chloroplast)
   Genes: At5g51820

722. usage_prot_Q9SD76
   prot_pool → prot_Q9SD76  (chloroplast)
   Genes: At3g46970

723. usage_prot_Q9SI64
   prot_pool → prot_Q9SI64  (chloroplast)
   Genes: At2g16500

724. usage_prot_Q9SIE1
   prot_pool → prot_Q9SIE1  (chloroplast)
   Genes: At2g22250

725. usage_prot_Q9SJ89
   prot_pool → prot_Q9SJ89  (chloroplast)
   Genes: At2g04700

726. usage_prot_Q9SLA8
   prot_pool → prot_Q9SLA8  (chloroplast)
   Genes: At2g05990

727. usage_prot_Q9SNY3
   prot_pool → prot_Q9SNY3  (chloroplast)
   Genes: At5g66280

728. usage_prot_Q9SR43
   prot_pool → prot_Q9SR43  (chloroplast)
   Genes: At3g09150

729. usage_prot_Q9SRL5
   prot_pool → prot_Q9SRL5  (chloroplast)
   Genes: At3g11050

730. usage_prot_Q9SV64
   prot_pool → prot_Q9SV64  (chloroplast)
   Genes: At4g13050

731. usage_prot_Q9SV68
   prot_pool → prot_Q9SV68  (chloroplast)
   Genes: At4g13010

732. usage_prot_Q9SYH1
   prot_pool → prot_Q9SYH1  (chloroplast)
   Genes: At1g54130

733. usage_prot_Q9SZ54
   prot_pool → prot_Q9SZ54  (chloroplast)
   Genes: At4g31870

734. usage_prot_Q9SZ63
   prot_pool → prot_Q9SZ63  (chloroplast)
   Genes: At4g11980

735. usage_prot_Q9SZR0
   prot_pool → prot_Q9SZR0  (chloroplast)
   Genes: At4g29890

736. usage_prot_Q9ZPF5
   prot_pool → prot_Q9ZPF5  (chloroplast)
   Genes: At4g08870

737. usage_prot_Q9ZSK1
   prot_pool → prot_Q9ZSK1  (chloroplast)
   Genes: At1g64970

738. usage_prot_Q9ZU77
   prot_pool → prot_Q9ZU77  (chloroplast)
   Genes: At2g18620

739. usage_prot_Q9ZUC1
   prot_pool → prot_Q9ZUC1  (chloroplast)
   Genes: At1g23740

740. usage_prot_Q9ZUR7
   prot_pool → prot_Q9ZUR7  (chloroplast)
   Genes: At2g37500

741. usage_prot_standard
   prot_pool → prot_standard  (chloroplast)
   Genes: std [standard]

742. valine:(S)-3-methyl-2-oxopentanoate aminotransferase, EC 2.6.1.32
   L-Valine + (S)-3-Methyl-2-oxopentanoic acid + 0.447034 prot_standard → H+, proton + L-Isoleucine + 3-Methyl-2-oxobutanoate  (chloroplast)
   Note: Evidence and GPR from Uniprot or BRENDA

743. FADH2:NAD+ oxidoreductase, EC 1.5.1.36, 1.5.1.37, 1.5.1.45
   FADH2 + NAD+ + 0.447034 prot_standard → NADH + FAD; Flavin adenine dinucleotide + H+, proton  (chloroplast)
   Note: Added for modeling purpose. Some way of activating FAD must be present